One subsystem of NP_bin_25_pep (JianfengLiu1/Biohydrogen_GEMs_iMeta), a genome-scale metabolic model of an organism or community that the file does not name: 5 reactions and 2 genes.
The model file names no subsystems; reactions are grouped by the subsystem or pathway that their identifiers have in BiGG, VMH, KEGG or MetaCyc, so a group may be only a fragment of its pathway.

- Acetyl-CoA + H2O + 2,3,4,5-Tetrahydrodipicolinate <=> N Acetyl L 2 amino 6 oxopimelate + CoA in the cytosol. Tetrahydrodipicolinate acetyltransferase (EC 2.3.1.-, 2.3.1.89), no gene assigned.
- 4-Imidazolone-5-propanoate + H2O => N-Formimidoyl-L-glutamate in the cytosol. Imidazolonepropionase (EC 3.5.2.7), encoded by NP_bin_25_GM000458.
- L-Cysteate + H+ => CO2 + Taurine in the cytosol. Sulfinoalanine decarboxylase (EC 4.1.1.15, 4.1.1.29), no gene assigned.
- L Methionine S oxide + Reduced thioredoxin => H2O + L-Methionine + Oxidized thioredoxin in the cytosol. L methionine S oxide reductase  trdrd (EC 1.8.4.13, 1.8.4.14), encoded by NP_bin_25_GM000064.
- Hydrogen peroxide + L-Methionine => H2O + L Methionine S oxide in the cytosol. L methionine S oxide reductase  H2O2, encoded by NP_bin_25_GM000064.

Genes: NP_bin_25_GM000458, NP_bin_25_GM000064

Subsystem: Amino acids and related molecules